Bile acid metabolism in Gordonibacter pamelaeae
Subsystem of Gordonibacter_pamelaeae_7_10_1_bT_DSM_19378 (TobyL98/RP2_gutFBA), a genome-scale metabolic model of Gordonibacter pamelaeae. It holds 4 reactions and 2 genes.

1. 3-alpha hydroxysteroid dehydrogenase, NAD+ dependent, cholate specific (CA3aHSDHe)
   NAD+ [cytosol] + Cholate [extracellular space] <=> H+ [cytosol] + NADH [cytosol] + 3-Dehydrocholate [extracellular space]
   Genes: 657308.3.peg.1003

2. 3-beta hydroxysteroid dehydrogenase, NAD+ dependent, isocholate specific (ICA3bHSDHe)
   NAD+ [cytosol] + Isocholate [extracellular space] <=> H+ [cytosol] + NADH [cytosol] + 3-Dehydrocholate [extracellular space]
   Genes: 657308.3.peg.1755

3. 3-alpha hydroxysteroid dehydrogenase, NAD+ dependent, chenodeoxycholate specific (CDCA3aHSDHe)
   NAD+ [cytosol] + chenodeoxycholate [extracellular space] <=> H+ [cytosol] + NADH [cytosol] + 3-Dehydrochenodeoxycholate [extracellular space]
   Genes: 657308.3.peg.1003

4. 3-beta hydroxysteroid dehydrogenase, NAD+ dependent, isochenodeoxycholate specific (ICDCA3bHSDHe)
   NAD+ [cytosol] + Isochenodeoxycholate [extracellular space] <=> H+ [cytosol] + NADH [cytosol] + 3-Dehydrochenodeoxycholate [extracellular space]
   Genes: 657308.3.peg.1755